SRR9275023.asm1 (Gibbons-Lab/2021_microbiome_course_data): Selenoamino acid metabolism
Organism: an organism or community that the file does not name
4 reactions and 2 genes.
The model file names no subsystems; reactions are grouped by the subsystem or pathway that their identifiers have in BiGG, VMH, KEGG or MetaCyc, so a group may be only a fragment of its pathway.

- ATP + H+ + Selenate -> Adenylylselenate + Diphosphate in the cytosol. Selenate adenylyltransferase (EC 2.7.7.4), no gene assigned.
- Adenylylselenate + ATP -> 3'-Phosphoadenylylselenate + ADP + H+ in the cytosol. Adenylyl-selenate kinase (EC 2.7.1.25), no gene assigned.
- O-Acetyl-L-serine + Selenide -> Acetate + Selenocysteine in the cytosol. O3-Acetyl-L-serine acetate-lyase (adding hydrogen sulfide), cytosol (EC 2.5.1.47), encoded by k141_72_15.
- NADPH + Selenocysteine -> L-Alanine + NADP+ + Selenide in the cytosol. Selenocysteine lyase (nadph), encoded by k141_32_174.